One subsystem of Model Exported from COBRA Toolbox (emilpaulitz/PCM), a genome-scale metabolic model of an organism or community that the file does not name: 13 reactions and 2 genes.

- Dithiothreitol + Vitamin K1 epoxide + 0.448082 prot_standard -> H2O, water + Oxidized dithiothreitol + Phylloquinone in the chloroplast. phylloquinone:oxidized-dithiothreitol oxidoreductase (EC 1.17.4.4), no gene assigned. KEGG R03511; MetaNetX MNXR108218.
- H2O, water + 1,4-Dihydroxy-2-naphthoyl-CoA + 0.448082 prot_standard -> 4 H+, proton + 1,4-Dihydroxy-2-naphthoate + CoA in the chloroplast. 1,4-dihydroxy-2-naphthoyl-CoA hydrolase (EC 3.1.2.28), no gene assigned. Rhea 26309, 26310; KEGG R07262; MetaNetX MNXR159798.
- Adenosine 5-triphosphate + 3 H+, proton + 2-Succinylbenzoate + CoA + 6.56457 prot_Q8VYJ1 -> Adenosine 5-monophosphate + Diphosphate, Pyrophosphate + 2-Succinylbenzoyl-CoA in the chloroplast. O-succinylbenzoate:CoA ligase (AMP-forming) (EC 6.2.1.26), encoded by At1g30520. Rhea 17009, 17010; KEGG R04030; MetaNetX MNXR146487. Imported from aragem model, gpr from Uniprot
- 2-Succinylbenzoyl-CoA + 0.448082 prot_standard -> H2O, water + 1,4-Dihydroxy-2-naphthoyl-CoA in the chloroplast. 4-(2-carboxyphenyl)-4-oxobutanoyl-CoA dehydratase (cyclizing) (EC 4.1.3.36), no gene assigned. Rhea 26562, 26563; KEGG R07263; MetaNetX MNXR110946. Evidence and GPR from Uniprot or BRENDA
- 2 H2O, water + 2 2-Carboxy-1,4-naphthoquinone + 0.448082 prot_standard -> O2, oxygen + 2 1,4-Dihydroxy-2-naphthoate in the chloroplast. (reversible), no gene assigned. KEGG R12254; MetaNetX MNXR163736. Modified to account for stoichiometry; Mechanism unknown
- O2, oxygen + Phylloquinol + Gla protein precursor + CO2, carbon dioxide + 0.448082 prot_standard -> H2O, water + Vitamin K1 epoxide + Gla protein in the chloroplast. peptidyl-glutamate 4-carboxylase (2-methyl-3-phytyl-1,4-naphthoquinone-epoxidizing) (EC 4.1.1.90), no gene assigned. KEGG R05144; MetaNetX MNXR109351.
- Gla protein + 0.448082 prot_standard -> Gla protein precursor + CO2, carbon dioxide in the chloroplast. recycling of Gla protein precursor; mechanism unknown; required for phylloquinone biosynthesis, no gene assigned.
- O2, oxygen + 2 1,4-Dihydroxy-2-naphthoate + 0.448082 prot_standard -> 2 H2O, water + 2 2-Carboxy-1,4-naphthoquinone in the chloroplast. R12254, no gene assigned. KEGG R12254; MetaNetX MNXR163736. Modified to account for stoichiometry; Mechanism unknown
- 4 H+, proton + 1,4-Dihydroxy-2-naphthoate + CoA + 0.448082 prot_standard -> H2O, water + 1,4-Dihydroxy-2-naphthoyl-CoA in the chloroplast. 1,4-dihydroxy-2-naphthoyl-CoA hydrolase (reversible) (EC 3.1.2.28), no gene assigned. Rhea 26309, 26310; KEGG R07262; MetaNetX MNXR159798.
- alpha-Ketoglutarate, 2-Oxoglutarate + 2 H+, proton + Isochorismate + 1056.57 prot_Q15KI9 -> 2-Succinyl-5-enolpyruvyl-6-hydroxy-3-cyclohexene-1-carboxylate + CO2, carbon dioxide in the chloroplast. 2-succinyl-5-enolpyruvyl-6-hydroxy-3-cyclohexene-1-carboxylate synthase (EC 2.2.1.9), encoded by At1g68890/At1g68900. Rhea 25593, 25594; KEGG R08165; MetaNetX MNXR146404. Imported from aragem model, gpr from Uniprot
- 2-Succinyl-5-enolpyruvyl-6-hydroxy-3-cyclohexene-1-carboxylate + 0.316337 prot_Q15KI9 -> Pyruvate + H+, proton + (1R,6R)-6-Hydroxy-2-succinylcyclohexa-2,4-diene-1-carboxylate in the chloroplast. 2-succinyl-6-hydroxy-2,4-cyclohexadiene-1-carboxylate synthase (EC 4.2.99.20), encoded by At1g68890/At1g68900. Rhea 25597, 25598; KEGG R08166; MetaNetX MNXR150168. Imported from aragem model, gpr from Uniprot
- NADPH + H+, proton + Oxidized dithiothreitol + 0.448082 prot_standard -> NADP+ + Dithiothreitol in the chloroplast. dithiothreitol reductase; mechanism unknown; required forphylloquinone biosynthesis, no gene assigned.
- (1R,6R)-6-Hydroxy-2-succinylcyclohexa-2,4-diene-1-carboxylate + 0.433019 prot_Q15KI9 -> H2O, water + 2-Succinylbenzoate in the chloroplast. (1R,6R)-6-hydroxy-2-succinylcyclohexa-2,4-diene-1-carboxylate hydrolyase (2-succinylbenzoate-forming) (EC 4.2.1.113), encoded by At1g68890/At1g68900. Rhea 10196, 10197; KEGG R04031; MetaNetX MNXR148517. Imported from aragem model, gpr from Uniprot

Genes: At1g30520, At1g68890/At1g68900

Subsystem: Phylloquinone biosynthesis